isoleucine synthesis in Arabidopsis thaliana
Subsystem of Arnold2014 (HAHerrmann/FluxSamplingComparison), a genome-scale metabolic model of Arabidopsis thaliana. It holds 6 reactions and 9 genes.

- Threonine → Ammonia + 2-Oxobutanoate in the chloroplast. Thr dehydratase (EC 4.3.1.19), encoded by 4*(OMR1).
- 2-Oxobutanoate + 2-(alpha-Hydroxyethyl)thiamine diphosphate → ThPP, Thiamine pyrophosphate + 2-Aceto-2-hydroxybutanoate in the chloroplast. AL synthase (EC 2.2.1.6), encoded by 2*(CSR1).
- 2-Aceto-2-hydroxybutanoate ⇌ (R)-3-Hydroxy-3-methyl-2-oxopentanoate in the chloroplast. Ketol-acid reductoisomerase (EC 1.1.1.86), encoded by AT3G58610.
- H+, proton + NADPH + (R)-3-Hydroxy-3-methyl-2-oxopentanoate → NADP+ + 2,3-Dihydroxy-3-methylpentanoate in the chloroplast. Ketol-acid reductoisomerase (EC 1.1.1.86), encoded by AT3G58610.
- 2,3-Dihydroxy-3-methylpentanoate → H2O, water + 3-Methyl-2-oxopentanoate in the chloroplast. DH-acid dehydratase (EC 4.2.1.9), encoded by AT3G23940.
- Glutamate + 3-Methyl-2-oxopentanoate ⇌ alpha-Ketoglutarate, 2-Oxoglutarate + Isoleucine in the chloroplast. B.-chain-aa transaminase (EC 2.6.1.42), encoded by BCAT3 or BCAT-2 or ATBCAT-5.